SRR9219863.asm1 (Gibbons-Lab/2021_microbiome_course_data): Transport of unknown mechanism
Organism: an organism or community that the file does not name
3 reactions and 1 gene.
The model file names no subsystems; reactions are grouped by the subsystem or pathway that their identifiers have in BiGG, VMH, KEGG or MetaCyc, so a group may be only a fragment of its pathway.

1. Release of biotin across the basolatral membrane
   Biotin [cytosol] <=> Biotin [extracellular space]

2. IBTOLt
   Isobutanol [cytosol] => Isobutanol [extracellular space]

3. Inorganic phosphate exchange, diffusion
   Phosphate [cytosol] => Phosphate [extracellular space]
   Genes: k141_1079_22